Generated by homology with MetaCyc database (JunGeng/Microbiota-D3): toxoflavin biosynthesis
Organism: Blautia obeum ATCC 29174
4 reactions and 4 genes.

1. GTP cyclohydrolase II (GTP-CYCLOHYDRO-II-RXN), EC 3.5.4.25
   GTP + 3 H2O → 2,5-diamino-6-(5-phospho-D-ribosylamino)pyrimidin-4(3H)-one + formate + diphosphate + 2 H+  (system)
   Genes: NQ503_RS16685 [WP_004844979.1]
   Rhea 23705; KEGG R00425

2. diaminohydroxyphosphoribosylaminopyrimidine deaminase (RIBOFLAVINSYNDEAM-RXN), EC 3.5.4.26
   2,5-diamino-6-(5-phospho-D-ribosylamino)pyrimidin-4(3H)-one + H+ + H2O → ammonium + 5-amino-6-(5-phospho-D-ribosylamino)uracil  (system)
   Genes: ribD [WP_009243651.1]
   Rhea 21869; KEGG R03459

3. 5-amino-6-(5-phosphoribosylamino)uracil reductase (RIBOFLAVINSYNREDUC-RXN), EC 1.1.1.193
   5-amino-6-(5-phospho-D-ribosylamino)uracil + NADPH + H+ → 5-amino-6-(5-phospho-D-ribitylamino)uracil + NADP+  (system)
   Genes: ribD [WP_009243651.1]
   Rhea 17847; KEGG R03458

4. 5-amino-6-(5-phospho-D-ribitylamino)uracil phosphatase (RIBOPHOSPHAT-RXN), EC 3.1.3.104
   5-amino-6-(5-phospho-D-ribitylamino)uracil + H2O → 5-amino-6-(D-ribitylamino)uracil + phosphate  (system)
   Genes: NQ503_RS06365 [WP_005425189.1] or WP_081017249.1
   Rhea 25198; KEGG R07280

Genes: NQ503_RS16685, NQ503_RS06365, WP_081017249.1, ribD